One subsystem of AGORA 1.03 Clostridium difficile CD196, a genome-scale metabolic model of Clostridium difficile CD196: 11 reactions and 9 genes.

- D-ribulose 5-phosphate(2-) → 3,4-dihydroxy-2-butanone 4-phosphate + Formate + H+ in the cytosol. 3,4-Dihydroxy-2-butanone-4-phosphate synthase (EC 4.1.99.12), encoded by (645462.11.peg.1718 or 645462.11.peg.1717) and (645462.11.peg.1718 or 645462.11.peg.1717).
- 4-(1-D-Ribitylamino)-5-aminouracil + 3,4-dihydroxy-2-butanone 4-phosphate → 6,7-Dimethyl-8-(1-D-ribityl)lumazine + 2 H2O + phosphate in the cytosol. riboflavin synthase (EC 2.5.1.78, 2.5.1.9), encoded by 645462.11.peg.1716.
- 2 6,7-Dimethyl-8-(1-D-ribityl)lumazine → 4-(1-D-Ribitylamino)-5-aminouracil + Riboflavin in the cytosol. riboflavin synthase (EC 2.5.1.9), encoded by 645462.11.peg.1719.
- ATP + Riboflavin → ADP + FMN + H+ in the cytosol. Riboflavin Kinase (EC 2.7.1.26), encoded by 645462.11.peg.1237 and 645462.11.peg.1237.
- ATP + FMN + H+ → FAD + Diphosphate in the cytosol. FMN Adenylyltransferase (EC 2.7.7.2), encoded by 645462.11.peg.1237 and 645462.11.peg.1237.
- GTP + 3 H2O → 2,5-Diamino-6-hydroxy-4-(5-phosphoribosylamino)-pyrimidine + Formate + 2 H+ + Diphosphate in the cytosol. GTP cyclohydrolase II, encoded by 645462.11.peg.1718 or 645462.11.peg.1717.
- 2,5-Diamino-6-hydroxy-4-(5-phosphoribosylamino)-pyrimidine + H2O + H+ → 5-Amino-6-(5-phosphoribosylamino)uracil + Ammonium in the cytosol. diaminohydroxyphosphoribosylaminopyrimidine deaminase, encoded by 645462.11.peg.1720 and 645462.11.peg.1720.
- 5-Amino-6-(5-phosphoribosylamino)uracil + H+ + NADPH → 5-Amino-6-(5-phosphoribitylamino)uracil + NADP+ in the cytosol. 5-amino-6-(5-phosphoribosylamino)uracil reductase (EC 1.1.1.193), encoded by 645462.11.peg.1720.
- 5-Amino-6-(5-phosphoribitylamino)uracil + H2O → 4-(1-D-Ribitylamino)-5-aminouracil + phosphate in the cytosol. pyrimidine phosphatase (EC 3.1.3.-, 3.1.3.104), no gene assigned.
- ATP + GTP → AMP + Guanosine 3-diphosphate 5-triphosphate + H+ in the cytosol. GTP diphosphokinase (EC 2.7.6.5), encoded by 645462.11.peg.2743 or 645462.11.peg.379.
- H2O + NMN → phosphate + N-Ribosylnicotinamide in the cytosol. 5-Nucleotidase (dTMP) (EC 3.1.3.35, 3.1.3.5, 3.1.3.89), encoded by 645462.11.peg.2530.

Genes: 645462.11.peg.1720, 645462.11.peg.1718, 645462.11.peg.1717, 645462.11.peg.1237, 645462.11.peg.2743, 645462.11.peg.379, 645462.11.peg.2530, 645462.11.peg.1716, 645462.11.peg.1719

Subsystem: Vitamin B2 metabolism